One subsystem of Path2Models BMID000000141578, a genome-scale metabolic model of Anaeromyxobacter dehalogenans (strain 2CP-C): 68 reactions and 70 genes.
The model assigns no subsystems; reactions are grouped by the KEGG pathway of their KEGG reaction, so a group may be only a fragment of its pathway. Arrows are two-way because the pipeline did not curate directions.

- UDP + ADP <=> ATP + UMP(2-) in the intracellular. ATP:UMP phosphotransferase (EC 2.7.4.14, 2.7.4.22, 2.7.4.25, 2.7.4.4), encoded by Adeh_0280 or Adeh_1515 or MetaCyc_GI2Z_282_MONOMER or MetaCyc_GI2Z_1532_MONOMER. KEGG R00158.
- uracil + 5-phosphoribosyl diphosphate <=> diphosphate(3-) + UMP(2-) in the intracellular. UMP:diphosphate phospho-alpha-D-ribosyltransferase (EC 2.4.2.9), encoded by Adeh_1617. KEGG R00966.
- orotate + 5-phosphoribosyl diphosphate <=> diphosphate(3-) + orotidine 5'-phosphate(3-) in the intracellular. Orotidine-5'-phosphate:diphosphate phospho-alpha-D-ribosyl-transferase (EC 2.4.2.10), encoded by Adeh_3568 or MetaCyc_GI2Z_3619_MONOMER. KEGG R01870.
- H(+) + orotidine 5'-phosphate(3-) <=> CO(2) + UMP(2-) in the intracellular. orotidine-5'-phosphate carboxy-lyase (UMP-forming) (EC 4.1.1.23), encoded by Adeh_3945 or MetaCyc_GI2Z_4003_MONOMER. KEGG R00965.
- H(+) + ADP + UMP(2-) <=> uridine + ATP in the intracellular. ATP:uridine 5'-phosphotransferase (EC 2.7.1.48), encoded by Adeh_3723. KEGG R00964.
- 2 H(+) + UDP + UMP(2-) <=> UTP (3-) + uridine in the intracellular. UTP:uridine 5'-phosphotransferase (EC 2.7.1.48), encoded by Adeh_3723. KEGG R00967.
- H(+) + uridine + GTP <=> H(+) + GDP(2-) + UMP(2-) in the intracellular. GTP:uridine 5'-phosphotransferase (EC 2.7.1.48), encoded by Adeh_3723. KEGG R00968.
- H(+) + cytidine + GTP <=> H(+) + GDP(2-) + CMP in the intracellular. GTP:cytidine 5'-phosphotransferase (EC 2.7.1.-, 2.7.1.48), encoded by Adeh_3723. KEGG R00517.
- 2 H(+) + UMP(2-) + IDP <=> uridine + ITP(3-) in the intracellular. ITP:uridine 5'-phosphotransferase (EC 2.7.1.48), encoded by Adeh_3723. KEGG R00970.
- 2 H(+) + CMP + IDP <=> cytidine + ITP(3-) in the intracellular. ITP:cytidine 5'-phosphotransferase (EC 2.7.1.48), encoded by Adeh_3723. KEGG R00962.
- H(+) + CMP + ADP <=> ATP + cytidine in the intracellular. ATP:cytidine 5'-phosphotransferase (EC 2.7.1.-, 2.7.1.48, 2.7.1.76), encoded by Adeh_3723. KEGG R00513.
- 2 H(+) + UDP + CMP <=> UTP (3-) + cytidine in the intracellular. UTP:cytidine 5'-phosphotransferase (EC 2.7.1.48), encoded by Adeh_3723. KEGG R00516.
- H(+) + CMP + dADP <=> dATP + cytidine in the intracellular. dATP:cytidine 5'-phosphotransferase (EC 2.7.1.48), encoded by Adeh_3723. KEGG R01548.
- 2 H(+) + CMP + dGDP <=> cytidine + dGTP(3-) in the intracellular. dGTP:cytidine 5'-phosphotransferase (EC 2.7.1.48), encoded by Adeh_3723. KEGG R02091.
- 2 H(+) + dTDP + CMP <=> cytidine + dTTP(3-) in the intracellular. dTTP:cytidine 5'-phosphotransferase (EC 2.7.1.48), encoded by Adeh_3723. KEGG R02096.
- 2 H(+) + CMP + dCDP <=> cytidine + dCTP(3-) in the intracellular. dCTP:cytidine 5'-phosphotransferase (EC 2.7.1.48), encoded by Adeh_3723. KEGG R02371.
- 2 H(+) + CMP + dUDP <=> cytidine + dUTP(3-) in the intracellular. dUTP:cytidine 5'-phosphotransferase (EC 2.7.1.48), encoded by Adeh_3723. KEGG R02372.
- H2O + CMP <=> cytidine + phosphate in the intracellular. Cytidine-5'-monophosphate phosphohydrolase (EC 3.1.3.1, 3.1.3.2, 3.1.3.5), encoded by Adeh_0753. KEGG R00511.
- H(+) + H2O + cytidine <=> NH4(+) + uridine in the intracellular. Cytidine aminohydrolase (EC 3.5.4.5), encoded by Adeh_0620 or MetaCyc_GI2Z_626_MONOMER. KEGG R01878.
- 2 H(+) + CTP(3-) + ADP + phosphate <=> UTP (3-) + NH4(+) + ATP in the intracellular. UTP:ammonia ligase (ADP-forming) (EC 6.3.4.2), encoded by Adeh_4174. KEGG R00571.
- H(+) + H2O + dCMP(2-) <=> NH4(+) + dUMP in the intracellular. dCMP aminohydrolase (EC 3.5.4.12, 3.5.4.14), encoded by Adeh_1552 or MetaCyc_GI2Z_1570_MONOMER. KEGG R01663.
- H(+) + (6R)-5,10-methylenetetrahydrofolate + dUMP + NADPH <=> dTMP + NADP(+) + (6S)-5,6,7,8-tetrahydrofolate in the intracellular. 5,10-methylenetetrahydrofolate,NADPH:dUMP C-methyltransferase (EC 2.1.1.148), encoded by Adeh_1139 or MetaCyc_GI2Z_1148_MONOMER. KEGG R06613.
- dTDP + ADP <=> dTMP + ATP in the intracellular. ATP:dTMP phosphotransferase (EC 2.7.4.12, 2.7.4.9), encoded by Adeh_1721 or Adeh_3313 or MetaCyc_GI2Z_1745_MONOMER or MetaCyc_GI2Z_3356_MONOMER. KEGG R02094.
- H2O + dTMP <=> thymidine + phosphate in the intracellular. Thymidylate 5'-phosphohydrolase (EC 3.1.3.35, 3.1.3.5), encoded by Adeh_0753. KEGG R01569.
- thymidine + phosphate <=> thymine + 2-deoxy-alpha-D-ribose 1-phosphate(2-) in the intracellular. thymidine:phosphate deoxy-alpha-D-ribosyltransferase (EC 2.4.2.2, 2.4.2.4), encoded by Adeh_0617 or MetaCyc_GI2Z_623_MONOMER. KEGG R01570.
- 2'-deoxyuridine + phosphate <=> uracil + 2-deoxy-alpha-D-ribose 1-phosphate(2-) in the intracellular. deoxyuridine:orthophosphate 2-deoxy-D-ribosyltransferase (EC 2.4.2.1, 2.4.2.2, 2.4.2.23, 2.4.2.4), encoded by Adeh_0618 or Adeh_2522 or Adeh_0617. KEGG R02484.
- H2O + pseudouridine 5'-phosphate(2-) <=> uracil + D-ribose 5-phosphate in the intracellular. uracil hydro-lyase (adding D-ribose 5-phosphate;pseudouridine-5'-phosphate-forming) (EC 3.2.-.-, 4.2.1.70), encoded by Adeh_1601 or MetaCyc_GI2Z_1114_MONOMER or MetaCyc_GI2Z_1562_MONOMER or MetaCyc_GI2Z_3698_MONOMER. KEGG R01055.
- H(+) + H2O + cytosine <=> NH4(+) + uracil in the intracellular. Cytosine aminohydrolase (EC 3.5.4.1), no gene assigned. KEGG R00974.
- H(+) + H2O + 2'-deoxycytidine <=> NH4(+) + 2'-deoxyuridine in the intracellular. Deoxycytidine aminohydrolase (EC 3.5.4.14, 3.5.4.5), encoded by Adeh_0620. KEGG R02485.
- H(+) + H2O + dCTP(3-) <=> NH4(+) + dUTP(3-) in the intracellular. dCTP aminohydrolase (EC 3.5.4.13, 3.5.4.14), encoded by MetaCyc_GI2Z_1117_MONOMER. KEGG R02325.
- 2 H(+) + dUDP + UMP(2-) <=> uridine + dUTP(3-) in the intracellular. dUTP:uridine 5'-phosphotransferase (EC 2.7.1.48), encoded by Adeh_3723. KEGG R02332.
- H2O + dUTP(3-) <=> H(+) + diphosphate(3-) + dUMP in the intracellular. dUTP nucleotidohydrolase (EC 3.6.1.19, 3.6.1.23), encoded by Adeh_1108 or Adeh_3360 or MetaCyc_GI2Z_1117_MONOMER. KEGG R02100.
- dUDP + ADP <=> dUMP + ATP in the intracellular. ATP:dUMP phosphotransferase (EC 2.7.4.14, 2.7.4.22, 2.7.4.25, 2.7.4.4, 2.7.4.9, 2.7.4.-), encoded by Adeh_1721 or Adeh_3313. KEGG R02098.
- (6R)-5,10-methylenetetrahydrofolate + dUMP <=> dTMP + dihydrofolate(2-) in the intracellular. 5,10-Methylenetetrahydrofolate:dUMP C-methyltransferase (EC 2.1.1.45), no gene assigned. KEGG R02101.
- H(+) + dTMP + ADP <=> ATP + thymidine in the intracellular. ATP:thymidine 5'-phosphotransferase (EC 2.7.1.21), no gene assigned. KEGG R01567.
- diphosphate(3-) + A 3'-phosphopolynucleotide <=> UTP (3-) + A 3'-phosphopolynucleotide in the intracellular. UTP:RNA uridylyltransferase (EC 2.7.7.48, 2.7.7.52, 2.7.7.6), encoded by Adeh_1592 or Adeh_1593 or Adeh_1919 or Adeh_3590. KEGG R00443.
- UDP + A 3'-phosphopolynucleotide <=> A 3'-phosphopolynucleotide + phosphate in the intracellular. polyribonucleotide:phosphate uridylyltransferase (EC 2.7.7.8), encoded by Adeh_1107. KEGG R00438.
- A 3'-phosphopolynucleotide + CTP(3-) <=> diphosphate(3-) + A 3'-phosphopolynucleotide in the intracellular. CTP:RNA cytidylyltransferase (DNA-directed) (EC 2.7.7.48, 2.7.7.6), encoded by Adeh_1592 or Adeh_1593 or Adeh_1919 or Adeh_3590. KEGG R00442.
- CDP + A 3'-phosphopolynucleotide <=> A 3'-phosphopolynucleotide + phosphate in the intracellular. polyribonucleotide:phosphate cytidylyltransferase (EC 2.7.7.8), encoded by Adeh_1107. KEGG R00440.
- diphosphate(3-) + DNA <=> dCTP(3-) + DNA in the intracellular. Deoxycytidine triphosphate:DNA deoxynucleotidyltransferase (DNA-directed) (EC 2.7.7.7), encoded by Adeh_0002 or Adeh_0768 or Adeh_1310 or Adeh_1312 or Adeh_1313 or Adeh_3445 or Adeh_3637 or Adeh_3694. KEGG R00377.
- 2 H(+) + dCDP + UMP(2-) <=> uridine + dCTP(3-) in the intracellular. dCTP:uridine 5'-phosphotransferase (EC 2.7.1.48), encoded by Adeh_3723. KEGG R02327.
- H(+) + ATP + dCDP <=> dCTP(3-) + ADP in the intracellular. ATP:dCDP phosphotransferase (EC 2.7.4.6), encoded by Adeh_1629 or MetaCyc_GI2Z_1653_MONOMER. KEGG R02326.
- H(+) + dADP + UMP(2-) <=> dATP + uridine in the intracellular. dATP:uridine 5'-phosphotransferase (EC 2.7.1.48), encoded by Adeh_3723. KEGG R01549.
- 2 H(+) + dGDP + UMP(2-) <=> uridine + dGTP(3-) in the intracellular. dGTP:uridine 5'-phosphotransferase (EC 2.7.1.48), encoded by Adeh_3723. KEGG R01880.
- 2 H(+) + dTDP + UMP(2-) <=> uridine + dTTP(3-) in the intracellular. dTTP:uridine 5'-phosphotransferase (EC 2.7.1.48), encoded by Adeh_3723. KEGG R02097.
- diphosphate(3-) + DNA <=> dTTP(3-) + DNA in the intracellular. deoxythymidine triphosphate:DNA deoxynucleotidyltransferase (DNA-directed) (EC 2.7.7.7), encoded by Adeh_0002 or Adeh_0768 or Adeh_1310 or Adeh_1312 or Adeh_1313 or Adeh_3445 or Adeh_3637 or Adeh_3694. KEGG R00378.
- H(+) + dTDP + ATP <=> dTTP(3-) + ADP in the intracellular. ATP:dTDP phosphotransferase (EC 2.7.4.6), encoded by Adeh_1629 or MetaCyc_GI2Z_1653_MONOMER. KEGG R02093.
- H2O + UMP(2-) <=> uridine + phosphate in the intracellular. Uridine 5'-monophosphate phosphohydrolase (EC 3.1.3.1, 3.1.3.2, 3.1.3.25, 3.1.3.31, 3.1.3.5, 3.1.4.16), encoded by Adeh_0753. KEGG R00963.
- uridine + phosphate <=> uracil + alpha-D-ribose 1-phosphate(2-) in the intracellular. Uridine:phosphate alpha-D-ribosyltransferase (EC 2.4.2.2, 2.4.2.3), no gene assigned. KEGG R01876.
- H(+) + diphosphate(3-) + UMP(2-) <=> UTP (3-) + H2O in the intracellular. Uridine triphosphate pyrophosphohydrolase (EC 3.1.3.31, 3.1.4.1, 3.6.1.19, 3.6.1.23, 3.6.1.8, 3.6.1.9), encoded by Adeh_3360. KEGG R00662.
- H(+) + UDP + ATP <=> UTP (3-) + ADP in the intracellular. ATP:UDP phosphotransferase (EC 2.7.4.6), encoded by Adeh_1629 or MetaCyc_GI2Z_1653_MONOMER. KEGG R00156.
- 2 H(+) + CTP(3-) + ADP + L-glutamate + phosphate <=> UTP (3-) + H2O + ATP + L-glutamine zwitterion in the intracellular. UTP:L-glutamine amido-ligase (ADP-forming) (EC 6.3.4.2), encoded by Adeh_4174 or MetaCyc_GI2Z_4232_MONOMER. KEGG R00573.
- H2O + 2 ATP + L-glutamine zwitterion + bicarbonate <=> 2 H(+) + carbamoyl phosphate(2-) + 2 ADP + L-glutamate + phosphate in the intracellular. hydrogen-carbonate:L-glutamine amido-ligase (ADP-forming, carbamate-phosphorylating) (EC 6.3.5.5), encoded by Adeh_1620 or Adeh_1729 or Adeh_3514 or MetaCyc_GI2Z_259_MONOMER or MetaCyc_GI2Z_1644_MONOMER or MetaCyc_GI2Z_1753_MONOMER or MetaCyc_GI2Z_3564_MONOMER. KEGG R00575.
- H(+) + N-carbamoyl-L-aspartate(2-) + phosphate <=> carbamoyl phosphate(2-) + L-aspartate(1-) in the intracellular. carbamoyl-phosphate:L-aspartate carbamoyltransferase (EC 2.1.3.2), encoded by Adeh_1618 or MetaCyc_GI2Z_1642_MONOMER. KEGG R01397.
- H(+) + ATP + dUDP <=> dUTP(3-) + ADP in the intracellular. ATP:dUDP phosphotransferase (EC 2.7.4.6), encoded by Adeh_1629. KEGG R02331.
- H(+) + thioredoxin disulfide + NADPH <=> thioredoxin + NADP(+) in the intracellular. NADPH:oxidized-thioredoxin oxidoreductase (EC 1.6.4.5, 1.8.1.9), encoded by Adeh_3951 or MetaCyc_GI2Z_4009_MONOMER. KEGG R02016.
- thioredoxin + UDP <=> thioredoxin disulfide + H2O + dUDP in the intracellular. 2'-Deoxyuridine 5'-diphosphate:oxidized-thioredoxin 2'-oxidoreductase (EC 1.17.4.1), encoded by Adeh_1613 or Adeh_2484 or MetaCyc_GI2Z_2515_MONOMER or MetaCyc_GI2Z_1637_MONOMER. KEGG R02018.
- thioredoxin + CDP <=> thioredoxin disulfide + H2O + dCDP in the intracellular. 2'-Deoxycytidine diphosphate:oxidized-thioredoxin 2'-oxidoreductase (EC 1.17.4.1), encoded by Adeh_1613 or Adeh_2484 or MetaCyc_GI2Z_2515_MONOMER. KEGG R02024.
- dCDP + ADP <=> dCMP(2-) + ATP in the intracellular. ATP:dCMP phosphotransferase (EC 2.7.4.14, 2.7.4.25, 2.7.4.-), encoded by Adeh_1515 or MetaCyc_GI2Z_1532_MONOMER. KEGG R01665.
- H2O + dCMP(2-) <=> 2'-deoxycytidine + phosphate in the intracellular. 2'-Deoxycytidine 5'-monophosphate phosphohydrolase (EC 3.1.3.-, 3.1.3.5), encoded by Adeh_0753. KEGG R01664.
- H2O + dCDP <=> H(+) + dCMP(2-) + phosphate in the intracellular. dCDP nucleotidohydrolase (EC 3.6.1.12, 3.6.1.15, 3.6.1.19, 3.6.1.6, 3.6.1.9), encoded by Adeh_1515. KEGG R01667.
- orotate + succinate(2-) <=> (S)-dihydroorotate + fumarate(2-) in the intracellular. (S)-dihydroorotate:fumarate oxidoreductase (EC 1.3.98.1), encoded by Adeh_0762 or Adeh_1294 or MetaCyc_GI2Z_769_MONOMER or MetaCyc_GI2Z_1310_MONOMER. KEGG R01867.
- H2O + (S)-dihydroorotate <=> H(+) + N-carbamoyl-L-aspartate(2-) in the intracellular. (S)-dihydroorotate amidohydrolase (EC 3.5.2.3), encoded by Adeh_1619 or MetaCyc_GI2Z_1643_MONOMER. KEGG R01993.
- orotate + a quinol <=> a quinone + (S)-dihydroorotate in the intracellular. (S)-dihydroorotate:quinone oxidoreductase (EC 1.3.5.2), encoded by Adeh_0762 or Adeh_1294. KEGG R01868.
- H(+) + NADH(2-) + orotate <=> (S)-dihydroorotate + NAD(+) in the intracellular. (S)-dihydroorotate:NAD+ oxidoreductase (EC 1.3.1.14, 1.3.3.2, 1.3.99.11), encoded by Adeh_0762 or Adeh_1294 or MetaCyc_GI2Z_769_MONOMER or MetaCyc_GI2Z_1310_MONOMER. KEGG R01869.
- H(+) + CDP + ATP <=> CTP(3-) + ADP in the intracellular. ATP:CDP phosphotransferase (EC 2.7.4.3, 2.7.4.6), encoded by Adeh_1629 or MetaCyc_GI2Z_1653_MONOMER. KEGG R00570.
- CDP + ADP <=> ATP + CMP in the intracellular. ATP:CMP phosphotransferase (EC 2.7.4.14, 2.7.4.25, 2.7.4.3), encoded by Adeh_1515 or MetaCyc_GI2Z_1532_MONOMER. KEGG R00512.
- H(+) + pseudouridine 5'-phosphate(2-) + ADP <=> ATP + pseudouridine in the intracellular. ATP:pseudouridine 5'-phosphotransferase (EC 2.7.1.83), no gene assigned. KEGG R03315.

Subsystem: Pyrimidine metabolism